One subsystem of EMBL GEMs Clostridium disporicum 2789STDY5834856, a genome-scale metabolic model of Clostridium disporicum 2789STDY5834856: 15 reactions and 3 genes.
The model file names no subsystems; reactions are grouped by the subsystem or pathway that their identifiers have in BiGG, VMH, KEGG or MetaCyc, so a group may be only a fragment of its pathway.

1. 3-deoxy -D-manno-octulosonic -acid 8-phosphate synthase, EC 2.5.1.55
   D-Arabinose 5-phosphate + H2O + Phosphoenolpyruvate → 3-Deoxy-D-manno-octulosonate 8-phosphate + Phosphate  (cytosol)

2. 3-deoxy-manno-octulosonate-8-phosphatase, EC 3.1.3.45
   H2O + 3-Deoxy-D-manno-octulosonate 8-phosphate → 3-Deoxy-D-manno-2-octulosonate + Phosphate  (cytosol)

3. UDP-N-acetylglucosamine acyltransferase, EC 2.3.1.129
   (R)-3-Hydroxytetradecanoyl-[acyl-carrier protein] + UDP-N-acetyl-D-glucosamine ⇌ Acyl carrier protein + UDP-3-O-(3-hydroxytetradecanoyl)-N-acetylglucosamine  (cytosol)

4. UDP-3-O-acetylglucosamine deacetylase, EC 3.5.1.108
   H2O + UDP-3-O-(3-hydroxytetradecanoyl)-N-acetylglucosamine → Acetate + UDP-3-O-(3-hydroxytetradecanoyl)-D-glucosamine  (cytosol)

5. UDP-3-O-(3-hydroxymyristoyl)glucosamine acyltransferase, EC 2.3.1.191
   (R)-3-Hydroxytetradecanoyl-[acyl-carrier protein] + UDP-3-O-(3-hydroxytetradecanoyl)-D-glucosamine → Acyl carrier protein + H+ + UDP-2,3-bis(3-hydroxytetradecanoyl)glucosamine  (cytosol)
   Genes: WP_055268188.1

6. Lipid A disaccaride synthase, EC 2.4.1.182
   2,3-Bis(3-hydroxytetradecanoyl)-beta-D-glucosaminyl 1-phosphate + UDP-2,3-bis(3-hydroxytetradecanoyl)glucosamine → H+ + Lipid A Disaccharide + UDP  (cytosol)

7. Tetraacyldisaccharide 4'kinase, EC 2.7.1.130
   ATP + Lipid A Disaccharide → ADP + H+ + 2,3,2'3'-Tetrakis(beta-hydroxymyristoyl)-D-glucosaminyl-1,6-beta-D-glucosamine 1,4'-bisphosphate  (cytosol)

8. 3-deoxy-D-manno-octulosonic acid transferase, EC 2.4.99.12
   CMP-3-deoxy-D-manno-octulosonate + 2,3,2'3'-Tetrakis(beta-hydroxymyristoyl)-D-glucosaminyl-1,6-beta-D-glucosamine 1,4'-bisphosphate → CMP + H+ + KDO-lipid IV(A)  (cytosol)

9. 3-deoxy-D-manno-octulosonic acid transferase, EC 2.4.99.13
   CMP-3-deoxy-D-manno-octulosonate + KDO-lipid IV(A) → CMP + H+ + KDO(2)-lipid IV(A)  (cytosol)

10. Endotoxin Synthesis (lauroyl transferase), EC 2.3.1.241
   Dodecanoyl-ACP (n-C12:0ACP) + KDO(2)-lipid IV(A) → Acyl carrier protein + KDO(2)-lipid IV(A) with laurate  (cytosol)

11. Endotoxin Synthesis (myristoyl transferase), EC 2.3.1.243
   KDO(2)-lipid IV(A) with laurate + Myristoyl-ACP (n-C14:0ACP) → Acyl carrier protein + KDO(2)-lipid (A)  (cytosol)

12. Lipid A transport via ABC system (periplasm)
   ATP [cytosol] + H2O [cytosol] + KDO(2)-lipid (A) [cytosol] → ADP [cytosol] + H+ [cytosol] + Phosphate [cytosol] + KDO(2)-lipid (A) [periplasm]
   Genes: WP_055265907.1 or WP_084758999.1

13. Phosphoethanolamine transferase (c-C16:1)
   KDO(2)-lipid (A) + Phosphatidylethanolamine (dioctadec-11-enoyl, n-C18:1) → 1,2-Diacyl-sn-glycerol (dioctadec-11-enoyl, n-C18:1) + Phosphoethanolamine KDO(2)-lipid (A)  (periplasm)

14. Phosphoethanolamine lipid A transport via vector (periplasm to extracellular)
   Phosphoethanolamine KDO(2)-lipid (A) [periplasm] → Phosphoethanolamine KDO(2)-lipid (A) [extracellular space]

15. UDP-sugar hydrolase, EC 3.6.1.54
   H2O + UDP-2,3-bis(3-hydroxytetradecanoyl)glucosamine → 2 H+ + 2,3-Bis(3-hydroxytetradecanoyl)-beta-D-glucosaminyl 1-phosphate + UMP  (cytosol)

Genes: WP_055265907.1, WP_084758999.1, WP_055268188.1

Subsystem: Lipopolysaccharide Biosynthesis / Recycling